Arginine and proline metabolism in an organism or community that the file does not name
Subsystem of Bifidobacterium_SEED_model (itsamit/BovineGut), a genome-scale metabolic model of an organism or community that the file does not name. It holds 21 reactions and 12 genes.
The model file names no subsystems; reactions are grouped by the subsystem or pathway that their identifiers have in BiGG, VMH, KEGG or MetaCyc, so a group may be only a fragment of its pathway.

1. ATP:L-glutamate 5-phosphotransferase, EC 2.7.2.11
   ATP + L-Glutamate ⇌ ADP + L-Glutamyl 5-phosphate  (cytosol_0)
   Genes: fig|6666666.1104739.peg.1701

2. L glutamate 5 semialdehyde NADP plus 5 oxidoreductase phosphorylating, EC 1.2.1.41
   NADPH + H+ + L-Glutamyl 5-phosphate → NADP + Phosphate + L-Glutamate5-semialdehyde  (cytosol_0)
   Genes: fig|6666666.1104739.peg.339

3. L-glutamate 5-semialdehyde dehydratase (spontaneous)
   L-Glutamate5-semialdehyde → H2O + H+ + 1-Pyrroline-5-carboxylate  (cytosol_0)
   Genes: unknown gene

4. L-Proline:NADP+ 5-oxidoreductase, EC 1.5.1.2
   NADP + L-Proline ⇌ NADPH + 2 H+ + 1-Pyrroline-5-carboxylate  (cytosol_0)
   Genes: fig|6666666.1104739.peg.21

5. L-Proline:NAD+ 5-oxidoreductase, EC 1.5.1.2
   NAD + L-Proline ⇌ NADH + 2 H+ + 1-Pyrroline-5-carboxylate  (cytosol_0)
   Genes: fig|6666666.1104739.peg.21

6. Acetyl-CoA:L-glutamate N-acetyltransferase, EC 2.3.1.1
   L-Glutamate + Acetyl-CoA → N-Acetyl-L-glutamate + H+ + CoA  (cytosol_0)
   Genes: fig|6666666.1104739.peg.311

7. ATP:N-acetyl-L-glutamate 5-phosphotransferase, EC 2.7.2.8
   ATP + N-Acetyl-L-glutamate ⇌ ADP + n-acetylglutamyl-phosphate  (cytosol_0)

8. N acetyl L glutamate 5 semialdehyde NADP plus 5 oxidoreductase phosphrylating, EC 1.2.1.38
   NADPH + H+ + n-acetylglutamyl-phosphate → NADP + Phosphate + 2-Acetamido-5-oxopentanoate  (cytosol_0)
   Genes: fig|6666666.1104739.peg.310

9. N2-Acetyl-L-ornithine:2-oxoglutarate aminotransferase, EC 2.6.1.11
   L-Glutamate + 2-Acetamido-5-oxopentanoate → 2-Oxoglutarate + N-Acetylornithine  (cytosol_0)

10. N2-Acetyl-L-ornithine:L-glutamate N-acetyltransferase, EC 2.3.1.35
   L-Glutamate + N-Acetylornithine → Ornithine + N-Acetyl-L-glutamate  (cytosol_0)
   Genes: fig|6666666.1104739.peg.311

11. L ornithine carboxy lyase putrescine forming, EC 4.1.1.17
   Ornithine + H+ → CO2 + Putrescine  (cytosol_0)
   Genes: fig|6666666.1104739.peg.1424

12. L Arginine 4 aminobutanoate amidinotransferase, EC 2.1.4.1
   L-Arginine + GABA ⇌ Ornithine + 4-Guanidinobutanoate  (cytosol_0)
   Genes: fig|6666666.1104739.peg.395

13. Carbamoyl-phosphate:L-ornithine carbamoyltransferase, EC 2.1.3.3
   Ornithine + Carbamoylphosphate → Phosphate + H+ + Citrulline  (cytosol_0)
   Genes: fig|6666666.1104739.peg.314

14. N-acetyl-L-citrulline amidohydrolase, EC 3.5.1.16
   H2O + N-Acetyl-L-citrulline ⇌ Acetate + Citrulline  (cytosol_0)

15. carbamoyl-phosphate:N2-acetyl-L-ornithine carbamoyltransferase, EC 2.1.3.9
   Carbamoylphosphate + N-Acetylornithine → Phosphate + H+ + N-Acetyl-L-citrulline  (cytosol_0)
   Genes: fig|6666666.1104739.peg.396

16. 1-Pyrroline-4-hydroxy-2-carboxylate aminohydrolase (decyclizing), EC 3.5.4.22
   NH3 + 2,5-Dioxopentanoate → H2O + H+ + 1-Pyrroline-4-hydroxy-2-carboxylate  (cytosol_0)
   Genes: fig|6666666.1104739.peg.857

17. gamma-glutamyl-gamma aminobutyric acid dehydrogenase, EC 1.2.1.-
   H2O + NADP + gamma-glutamyl-gamma-butyraldehyde → NADPH + 2 H+ + gamma-Glutamyl-GABA  (cytosol_0)
   Genes: fig|6666666.1104739.peg.1038

18. 4-aminobutanal:NAD+ 1-oxidoreductase, EC 1.2.1.-, 1.2.1.19, 1.2.1.3
   H2O + NAD + 4-Aminobutanal → NADH + 2 H+ + GABA  (cytosol_0)
   Genes: fig|6666666.1104739.peg.1038

19. rxn05126, EC 1.2.1.-
   H2O + NAD + gamma-glutamyl-gamma-butyraldehyde → NADH + 2 H+ + gamma-Glutamyl-GABA  (cytosol_0)
   Genes: fig|6666666.1104739.peg.1038

20. Urea-1-carboxylate amidohydrolase, EC 3.5.1.54
   H2O + 3 H+ + Allophanate → 2 CO2 + 2 NH3  (cytosol_0)
   Genes: (fig|6666666.1104739.peg.1859) and (fig|6666666.1104739.peg.1859)

21. L-Arginine amidinohydrolase, EC 3.5.3.1
   H2O + L-Arginine → Ornithine + Urea  (cytosol_0)